Exchange and demand reactions in Metamycoplasma hominis
Subsystem of 2098.79 (emmamglass/PATHGENN), a genome-scale metabolic model of Metamycoplasma hominis. It holds 51 reactions.

Boundary reactions, extracellular, both ways: L-Isoleucine; L-Cysteine; L-Lysine; BIOT; Mn2+; Na+; L-Methionine; L-Valine; L-Tyrosine; L-Serine; HYXN; L-Histidine; Thyminose; L-Aspartate; Nicotinamide; L-Leucine; K+; Riboflavin; Mg; Fe2+; Uracil; Ca2+; L-Proline; L-Glutamate; Pyridoxol; Folate; L-Threonine; PAN; L-Tryptophan; Phosphate; L-Arginine; Cl-; Co2+; L-Alanine; L-Asparagine; L-Glutamine; Glycine; L-Phenylalanine; D-Glucose.

Boundary reactions, cytosol, both ways: Nitrate; Oxalate; Formate; Sulfate; enol-Oxaloacetate; (3E)-2-oxohex-3-enedioate; CO2; Acetate; Pimelate; Adenine; NH3.

Boundary reactions, cytosol, leaves the system: Biomass.